1680.0 (lanl/friendlyNets): Cysteine and methionine metabolism
Organism: Bifidobacterium adolescentis
13 reactions and 11 genes.
The model file names no subsystems; reactions are grouped by the subsystem or pathway that their identifiers have in BiGG, VMH, KEGG or MetaCyc, so a group may be only a fragment of its pathway.

1. Methylthioadenosine methylthioribohydrolase (rxn01021_c0), EC 3.2.2.16, 3.2.2.9
   5-Methylthioadenosine + H2O <=> Adenine + 5-Methylthio-D-ribose  (cytosol)
   Genes: UQT37654.1 and UQT37654.1

2. S-Adenosyl-L-homocysteine homocysteinylribohydrolase (rxn00143_c0), EC 3.2.2.9
   H2O + S-Adenosyl-homocysteine <=> Adenine + S-Ribosylhomocysteine  (cytosol)
   Genes: UQT37654.1

3. O-acetyl-L-homoserine acetate-lyase (L-homocysteine forming) (rxn06078_c0)
   H2S2O3 + O-Acetyl-L-homoserine + trdrd => Sulfite + Acetate + H+ + Homocysteine + trdox  (cytosol)
   Genes: UQT37794.1 or UQT37957.1

4. 5-Methyltetrahydropteroyltri-L-glutamate:L-homocysteine S-methyltransferase (rxn03052_c0), EC 2.1.1.14
   Homocysteine + 5-Methyltetrahydropteroyltri-L-glutamate <=> L-Methionine + Tetrahydropteroyltri-L-glutamate  (cytosol)
   Genes: UQT38167.1

5. ATP:L-methionine S-adenosyltransferase (rxn00126_c0), EC 2.5.1.6
   H2O + ATP + L-Methionine => Phosphate + PPi + S-Adenosyl-L-methionine + H+  (cytosol)
   Genes: UQT37907.1

6. 5-Methyltetrahydrofolate:L-homocysteine S-methyltransferase (rxn00693_c0), EC 2.1.1.13
   Homocysteine + 5-Methyltetrahydrofolate => L-Methionine + Tetrahydrofolate  (cytosol)

7. L-Cysteine hydrogen-sulfide-lyase (deaminating; pyruvate-forming) (rxn00566_c0), EC 4.1.99.1, 4.4.1.1, 4.4.1.28
   H2O + L-Cysteine => NH3 + Pyruvate + H+ + H2S  (cytosol)
   Genes: UQT37860.1 or UQT37875.1

8. O4-succinyl-L-homoserine:hydrogen sulfide S-(3-amino-3-carboxypropyl)transferase (rxn05957_c0), EC 2.5.1.-, 2.5.1.48
   H2S + O-Succinyl-L-homoserine => Succinate + Homocysteine  (cytosol)
   Genes: UQT37794.1 or UQT37957.1

9. O-Succinyl-L-homoserine succinate-lyase (adding cysteine) (rxn15395_c0), EC 2.5.1.48, 4.2.99.9
   L-Cysteine + O-Succinyl-L-homoserine <=> Succinate + H+ + (2R)-2-azaniumyl-4-{[(2R)-2-azaniumyl-2-carboxylatoethyl]sulfanyl}butanoate  (cytosol)
   Genes: UQT37794.1 or UQT37957.1

10. O-acetyl-L-homoserine:hydrogen sulfide S-(3-amino-3-carboxypropyl)transferase (rxn00952_c0), EC 2.5.1.49, 4.2.99.10
   H2S + O-Acetyl-L-homoserine => Acetate + Homocysteine  (cytosol)
   Genes: UQT37794.1 or UQT37957.1

11. L-Cysteine:2-oxoglutarate aminotransferase (rxn00647_c0), EC 2.6.1.1, 2.6.1.3
   2-Oxoglutarate + L-Cysteine <=> Mercaptopyruvate + L-Glutamate  (cytosol)
   Genes: UQT37625.1 or UQT37645.1 or UQT37579.1

12. Succinyl-CoA:L-homoserine O-succinyltransferase (rxn01304_c0), EC 2.3.1.46
   Succinyl-CoA + L-Homoserine => CoA + O-Succinyl-L-homoserine  (cytosol)
   Genes: UQT37169.1

13. S-Adenosyl-L-homocysteine hydrolase (rxn00141_c0), EC 3.3.1.1
   H2O + S-Adenosyl-homocysteine => Homocysteine + Adenosine  (cytosol)

Genes: UQT37654.1, UQT37794.1, UQT37957.1, UQT38167.1, UQT37860.1, UQT37875.1, UQT37907.1, UQT37625.1, UQT37645.1, UQT37579.1, UQT37169.1